One subsystem of Listeria_monocytogenes_4b_F2365 (opencobra/cobratoolbox), a genome-scale metabolic model of Listeria monocytogenes ATCC 19115: 35 reactions and 22 genes.

1. Cobinamide adenyltransferase, EC 2.5.1.17
   ATP + Cobinamide + proton ⇌ Adenosyl cobinamide + triphosphate(5-)  (cytosol)
   Genes: 265669.14.peg.1168 or 265669.14.peg.1212

2. Adenosyl cobinamide kinase, EC 2.7.1.156
   Adenosyl cobinamide + ATP → Adenosyl cobinamide phosphate + ADP + proton  (cytosol)
   Genes: 265669.14.peg.1151

3. Adenosyl cobinamide phosphate guanyltransferase, EC 2.7.7.62
   Adenosyl cobinamide phosphate + GTP + proton → Adenosine-GDP-cobinamide + Diphosphate  (cytosol)
   Genes: 265669.14.peg.1151

4. Adenosylcobalamin 5-phosphate synthase, EC 2.7.8.26
   Adenosine-GDP-cobinamide + N1-(alpha-D-ribosyl)-5,6-dimethylbenzimidazole → Adenosylcobalamin + GMP + proton  (cytosol)
   Genes: 265669.14.peg.1152

5. cob(I)alamin adenosyltransferase, EC 2.5.1.17
   ATP + Cob(I)alamin + proton ⇌ Adenosylcobalamin + triphosphate(5-)  (cytosol)
   Genes: 265669.14.peg.1168 or 265669.14.peg.1212

6. Adenosyl cobinamide kinase (GTP)
   Adenosyl cobinamide + GTP → Adenosyl cobinamide phosphate + GDP + proton  (cytosol)
   Genes: 265669.14.peg.1151

7. NADH cobIIalamin oxidoreductase
   2 Cob(I)alamin + proton + Nicotinamide adenine dinucleotide ⇌ 2 Cob(II)alamin + Nicotinamide adenine dinucleotide - reduced  (cytosol)
   Genes: 265669.14.peg.1146

8. Oxygen Independent coproporphyrinogen-III oxidase, EC 1.3.98.3, 1.3.99.22
   2 S-Adenosyl-L-methionine + Coproporphyrinogen III → 2 carbon dioxide + 2 5-Deoxyadenosine + 2 L-methionine + Protoporphyrinogen IX  (cytosol)

9. protoporphyrinogen oxidase (anaerobic), EC 1.3.3.4
   3 Fumarate + Protoporphyrinogen IX → Protoporphyrin + 3 Succinate  (cytosol)

10. cob(I)yrinic acid a,c-diamide adenosyltransferase, EC 2.5.1.17
   ATP + Cob(I)yrinate a,c diamide + proton → Adenosyl cobyrinate diamide + triphosphate(5-)  (cytosol)
   Genes: 265669.14.peg.1168 or 265669.14.peg.1212

11. adenosylcobyric acid synthase (glutamine-hydrolysing), EC 6.3.5.10
   Adenosyl cobyrinate diamide + 4 ATP + 4 L-glutamine + 4 Water → adenosyl-cobyric acid + 4 ADP + 4 L-glutamate(1-) + 4 proton + 4 hydrogenphosphate  (cytosol)
   Genes: 265669.14.peg.1211

12. adenosylcobinamide-phosphate synthase, EC 6.3.1.10
   adenosyl-cobyric acid + 1-Aminopropan-2-ol + ATP → Adenosyl cobinamide + ADP + proton + hydrogenphosphate  (cytosol)
   Genes: 265669.14.peg.1195

13. adenosylcobinamide-phosphate synthase, EC 6.3.1.10
   adenosyl-cobyric acid + D-1-Aminopropan-2-ol O-phosphate + ATP → Adenosyl cobinamide phosphate + ADP + proton + hydrogenphosphate  (cytosol)
   Genes: 265669.14.peg.1195

14. L threonine kinase, EC 2.7.1.177
   ATP + L-threonine → ADP + proton + L-Threonine O-3-phosphate  (cytosol)
   Genes: 265669.14.peg.1174

15. threonine-phosphate decarboxylase
   proton + L-Threonine O-3-phosphate → D-1-Aminopropan-2-ol O-phosphate + carbon dioxide  (cytosol)
   Genes: 265669.14.peg.1173

16. precorrin-3B C17-methyltransferase, EC 2.1.1.131
   S-Adenosyl-L-methionine + Precorrin 3B → S-Adenosyl-L-homocysteine + 3 proton + Precorrin 4  (cytosol)
   Genes: 265669.14.peg.1202

17. precorrin-4 C11-methyltransferase, EC 2.1.1.133
   S-Adenosyl-L-methionine + Precorrin 4 → S-Adenosyl-L-homocysteine + proton + Precorrin 5  (cytosol)
   Genes: 265669.14.peg.1200

18. precorrin-6A reductase, EC 1.3.1.54
   proton + Nicotinamide adenine dinucleotide phosphate - reduced + Precorrin 6A → Nicotinamide adenine dinucleotide phosphate + Precorrin 6B  (cytosol)
   Genes: 265669.14.peg.1203

19. precorrin-6Y C5,15-methyltransferase (decarboxylating), EC 2.1.1.132
   2 S-Adenosyl-L-methionine + Precorrin 6B → 2 S-Adenosyl-L-homocysteine + carbon dioxide + 2 proton + Precorrin 8  (cytosol)
   Genes: 265669.14.peg.1198 or 265669.14.peg.1199

20. precorrin-8X methylmutase, EC 5.4.99.61
   proton + Precorrin 8 → Hydrogenobyrinate  (cytosol)
   Genes: 265669.14.peg.1196

21. Hydrogenobyrinate  <=> Hydrogenobyrinate a,c diamide
   2 ATP + 2 L-glutamine + Water + Hydrogenobyrinate → 2 ADP + 2 L-glutamate(1-) + proton + Hydrogenobyrinate a,c diamide + Diphosphate  (cytosol)
   Genes: 265669.14.peg.1194

22. alpha-ribazole 5-phosphate phosphatase, EC 3.1.3.73
   N1-(5-Phospho-alpha-D-ribosyl)-5,6-dimethylbenzimidazole + Water → hydrogenphosphate + N1-(alpha-D-ribosyl)-5,6-dimethylbenzimidazole  (cytosol)
   Genes: 265669.14.peg.1153

23. uroporphyrinogen methyltransferase, EC 2.1.1.107
   2 S-Adenosyl-L-methionine + Uroporphyrinogen III → 2 S-Adenosyl-L-homocysteine + dihydrosirohydrochlorin + proton  (cytosol)
   Genes: 265669.14.peg.1204

24. precorrin-2 C20-methyltransferase, EC 2.1.1.130
   S-Adenosyl-L-methionine + dihydrosirohydrochlorin → S-Adenosyl-L-homocysteine + proton + Precorrin 3 A  (cytosol)
   Genes: 265669.14.peg.1206

25. sirohydrochlorin dehydrogenase (NAD), EC 1.3.1.76
   dihydrosirohydrochlorin + Nicotinamide adenine dinucleotide → proton + Nicotinamide adenine dinucleotide - reduced + sirohydrochlorin  (cytosol)
   Genes: 265669.14.peg.1204 or 265669.14.peg.1145

26. sirohydrochlorin cobaltochelatase, irreversible
   Co2+ + sirohydrochlorin → cobalt-precorrin 2 + proton  (cytosol)
   Genes: 265669.14.peg.1205

27. precorrin-2 C20-methyltransferase, EC 2.1.1.151
   S-Adenosyl-L-methionine + cobalt-precorrin 2 → S-Adenosyl-L-homocysteine + cobalt-precorrin 3 + proton  (cytosol)
   Genes: 265669.14.peg.1206

28. precorrin-3B C17-methyltransferase, EC 2.1.1.131
   S-Adenosyl-L-methionine + cobalt-precorrin 3 → S-Adenosyl-L-homocysteine + cobalt-precorrin 4  (cytosol)
   Genes: 265669.14.peg.1202

29. precorrin-4 C11-methyltransferase, EC 2.1.1.133
   S-Adenosyl-L-methionine + cobalt-precorrin 4 → S-Adenosyl-L-homocysteine + cobalt-precorrin 5 + proton  (cytosol)
   Genes: 265669.14.peg.1200

30. precorrin-5 C1-methyltransferase, EC 2.1.1.-
   S-Adenosyl-L-methionine + cobalt-precorrin 5 + Water → acetaldehyde + S-Adenosyl-L-homocysteine + cobalt-precorrin 6 + proton  (cytosol)
   Genes: 265669.14.peg.1201

31. precorrin-6A reductase, EC 1.3.1.54
   cobalt-precorrin 6 + proton + Nicotinamide adenine dinucleotide phosphate - reduced → cobalt-dihydro-precorrin 6 + Nicotinamide adenine dinucleotide phosphate  (cytosol)
   Genes: 265669.14.peg.1203

32. precorrin-6Y C5,15-methyltransferase (decarboxylating), EC 2.1.1.132
   2 S-Adenosyl-L-methionine + cobalt-dihydro-precorrin 6 → 2 S-Adenosyl-L-homocysteine + carbon dioxide + cobalt-precorrin 8 + proton  (cytosol)
   Genes: 265669.14.peg.1199

33. precorrin-8X methylmutase, EC 5.4.99.60
   cobalt-precorrin 8 ⇌ Cobyrinate  (cytosol)
   Genes: 265669.14.peg.1196

34. Cob(II)yrinate a,c-diamide synthase (glutamine-hydrolysing)
   2 ATP + Cobyrinate + 2 L-glutamine + Water → 2 ADP + Cob(II)yrinate a,c diamide + 2 L-glutamate(1-) + proton + Diphosphate  (cytosol)
   Genes: 265669.14.peg.1194

35. sirohydrochlorin ferrochelatase, EC 4.99.1.4
   Fe2+ + sirohydrochlorin → 3 proton + Siroheme  (cytosol)

Subsystem: Vitamin B12 metabolism